Tropane, piperidine and pyridine alkaloid biosynthesis in Lactobacillus casei W56
Subsystem of Path2Models BMID000000142180, a genome-scale metabolic model of Lactobacillus casei W56. It holds 2 reactions and 2 genes.
The model assigns no subsystems; reactions are grouped by the KEGG pathway of their KEGG reaction, so a group may be only a fragment of its pathway. Arrows are two-way because the pipeline did not curate directions.

- 2-oxoglutarate + L-phenylalanine ⇌ keto-phenylpyruvate + L-glutamate in the intracellular. L-Phenylalanine:2-oxoglutarate aminotransferase (EC 2.6.1.1, 2.6.1.24, 2.6.1.42, 2.6.1.5, 2.6.1.57, 2.6.1.58, 2.6.1.60, 2.6.1.7, 2.6.1.9), encoded by BN194_16220 or BN194_16310.
- pyruvate + L-phenylalanine ⇌ keto-phenylpyruvate + L-alanine zwitterion in the intracellular. L-phenylalanine:pyruvate aminotransferase (EC 2.6.1.58), encoded by BN194_16220 or BN194_16310.

Genes: BN194_16220, BN194_16310